KBase model GCF_000196395.1: D-Glutamine and D-glutamate metabolism
Organism: Aeromonas salmonicida subsp. salmonicida A449
3 reactions and 3 genes.
The model file names no subsystems; reactions are grouped by the subsystem or pathway that their identifiers have in BiGG, VMH, KEGG or MetaCyc, so a group may be only a fragment of its pathway.

1. UDP-N-acetylmuramate:L-alanine ligase (ADP-forming), EC 6.3.2.8
   ATP + L-Alanine + UDP-MurNAc → ADP + Phosphate + H+ + UDP-N-acetylmuramoyl-L-alanine  (cytosol)
   Genes: ASA_RS02115

2. UDP-N-acetylmuramoyl-L-alanine:D-glutamate ligase(ADP-forming), EC 6.3.2.9
   ATP + D-Glutamate + UDP-N-acetylmuramoyl-L-alanine → ADP + Phosphate + H+ + UDP-N-acetylmuramoyl-L-alanyl-D-glutamate  (cytosol)
   Genes: ASA_RS02100

3. glutamate racemase, EC 5.1.1.3
   L-Glutamate ⇌ D-Glutamate  (cytosol)
   Genes: ASA_RS00530

Genes: ASA_RS02115, ASA_RS02100, ASA_RS00530